ecModel_batch (SysBioChalmers/EnzymeConstrained_humanModels): Beta oxidation of unsaturated fatty acids (n-7) (mitochondrial)
Organism: Homo sapiens
36 reactions and 13 genes.

- (13Z)-eicosenoyl-CoA + FAD => pmet_HMR_3240 in the mitochondria. (arm), encoded by ACADVL or ACADM or ACAD9.
- 6.825e-06 prot_P49748 [extracellular] + pmet_HMR_3240 [mitochondria] => FADH2 [mitochondria] + trans,cis-2,13-eicosadienoyl-CoA [mitochondria]. (No1), encoded by ACADVL.
- H2O [mitochondria] + trans,cis-2,13-eicosadienoyl-CoA [mitochondria] + 4.9017e-08 prot_P30084 [extracellular] + 4.9017e-08 prot_P40939 [extracellular] + 4.9017e-08 prot_Q08426 [extracellular] => 3(S)-hydroxy-13-cis-eicosenoyl-CoA [mitochondria]. (No1), encoded by HADHA and EHHADH and ECHS1.
- 3(S)-hydroxy-13-cis-eicosenoyl-CoA [mitochondria] + NAD+ [mitochondria] + 1.5288e-07 prot_P40939 [extracellular] + 1.5288e-07 prot_Q16836 [extracellular] + 1.5288e-07 prot_Q99714 [extracellular] => 3-oxo-13-cis-eicosenoyl-CoA [mitochondria] + H+ [mitochondria] + NADH [mitochondria]. (No1), encoded by HSD17B10 and HADHA and HADH.
- 3-oxo-13-cis-eicosenoyl-CoA [mitochondria] + CoA [mitochondria] + 1.8769e-05 prot_P40939 [extracellular] + 1.8769e-05 prot_P42765 [extracellular] + 1.8769e-05 prot_P55084 [extracellular] => acetyl-CoA [mitochondria] + cis-vaccenoyl-CoA [mitochondria]. (No1), encoded by HADHA and HADHB and ACAA2.
- cis-vaccenoyl-CoA + FAD => pmet_HMR_3244 in the mitochondria. (arm), encoded by ACADVL or ACADM or ACAD9.
- 6.825e-06 prot_P49748 [extracellular] + pmet_HMR_3244 [mitochondria] => FADH2 [mitochondria] + trans,cis-octadeca-2,11-dienoyl-CoA [mitochondria]. (No1), encoded by ACADVL.
- H2O [mitochondria] + trans,cis-octadeca-2,11-dienoyl-CoA [mitochondria] + 4.9017e-08 prot_P30084 [extracellular] + 4.9017e-08 prot_P40939 [extracellular] + 4.9017e-08 prot_Q08426 [extracellular] => (S)-3-hydroxy-11-cis-octadecenoyl-CoA [mitochondria]. (No1), encoded by HADHA and EHHADH and ECHS1.
- (S)-3-hydroxy-11-cis-octadecenoyl-CoA [mitochondria] + NAD+ [mitochondria] + 1.5288e-07 prot_P40939 [extracellular] + 1.5288e-07 prot_Q16836 [extracellular] + 1.5288e-07 prot_Q99714 [extracellular] => 3-oxo-11-cis-octadecenoyl-CoA [mitochondria] + H+ [mitochondria] + NADH [mitochondria]. (No1), encoded by HSD17B10 and HADHA and HADH.
- 3-oxo-11-cis-octadecenoyl-CoA [mitochondria] + CoA [mitochondria] + 1.8769e-05 prot_P40939 [extracellular] + 1.8769e-05 prot_P42765 [extracellular] + 1.8769e-05 prot_P55084 [extracellular] => acetyl-CoA [mitochondria] + palmitoleoyl-CoA [mitochondria]. (No1), encoded by HADHA and HADHB and ACAA2.
- FAD + palmitoleoyl-CoA => pmet_HMR_3250 in the mitochondria. (arm), encoded by ACADVL or ACADM or ACAD9.
- 6.825e-06 prot_P49748 [extracellular] + pmet_HMR_3250 [mitochondria] => FADH2 [mitochondria] + trans,cis-hexadeca-2,9-dienoyl-CoA [mitochondria]. (No1), encoded by ACADVL.
- H2O [mitochondria] + trans,cis-hexadeca-2,9-dienoyl-CoA [mitochondria] + 4.9017e-08 prot_P30084 [extracellular] + 4.9017e-08 prot_P40939 [extracellular] + 4.9017e-08 prot_Q08426 [extracellular] => (S)-3-hydroxypalmitoleoyl-CoA [mitochondria]. (No1), encoded by HADHA and EHHADH and ECHS1.
- (S)-3-hydroxypalmitoleoyl-CoA [mitochondria] + NAD+ [mitochondria] + 1.5288e-07 prot_P40939 [extracellular] + 1.5288e-07 prot_Q16836 [extracellular] + 1.5288e-07 prot_Q99714 [extracellular] => 3-oxopalmitoleoyl-CoA [mitochondria] + H+ [mitochondria] + NADH [mitochondria]. (No1), encoded by HSD17B10 and HADHA and HADH.
- 3-oxopalmitoleoyl-CoA [mitochondria] + CoA [mitochondria] + 1.8769e-05 prot_P40939 [extracellular] + 1.8769e-05 prot_P42765 [extracellular] + 1.8769e-05 prot_P55084 [extracellular] => (7Z)-tetradecenoyl-CoA [mitochondria] + acetyl-CoA [mitochondria]. (No1), encoded by HADHA and HADHB and ACAA2.
- (7Z)-tetradecenoyl-CoA + FAD => pmet_HMR_3258 in the mitochondria. (arm), encoded by ACADVL or ACADM or ACAD9.
- 6.825e-06 prot_P49748 [extracellular] + pmet_HMR_3258 [mitochondria] => FADH2 [mitochondria] + trans,cis-myristo-2,7-dienoyl-CoA [mitochondria]. (No1), encoded by ACADVL.
- H2O [mitochondria] + trans,cis-myristo-2,7-dienoyl-CoA [mitochondria] + 4.9017e-08 prot_P30084 [extracellular] + 4.9017e-08 prot_P40939 [extracellular] + 4.9017e-08 prot_Q08426 [extracellular] => cis-(3S)-hydroxytetradec-7-enoyl-CoA [mitochondria]. (No1), encoded by HADHA and EHHADH and ECHS1.
- cis-(3S)-hydroxytetradec-7-enoyl-CoA [mitochondria] + NAD+ [mitochondria] + 1.5288e-07 prot_P40939 [extracellular] + 1.5288e-07 prot_Q16836 [extracellular] + 1.5288e-07 prot_Q99714 [extracellular] => 3-oxomyrist-7-enoyl-CoA [mitochondria] + H+ [mitochondria] + NADH [mitochondria]. (No1), encoded by HSD17B10 and HADHA and HADH.
- 3-oxomyrist-7-enoyl-CoA [mitochondria] + CoA [mitochondria] + 1.8769e-05 prot_P40939 [extracellular] + 1.8769e-05 prot_P42765 [extracellular] + 1.8769e-05 prot_P55084 [extracellular] => (5Z)-dodecenoyl-CoA [mitochondria] + acetyl-CoA [mitochondria]. (No1), encoded by HADHA and HADHB and ACAA2.
- (5Z)-dodecenoyl-CoA => pmet_HMR_3272_REV in the mitochondria. (reversible) (arm), encoded by ECH1 or ECI1 or ECI2.
- 5.6805e-08 prot_Q13011 [extracellular] + pmet_HMR_3272_REV [mitochondria] => (2E)-dodecenoyl-CoA [mitochondria]. (reversible) (No1), encoded by ECH1.
- (2E)-dodecenoyl-CoA => pmet_HMR_3272 in the mitochondria. (arm), encoded by ECH1 or ECI1 or ECI2.
- pmet_HMR_3272 [mitochondria] + 5.6805e-08 prot_Q13011 [extracellular] => (5Z)-dodecenoyl-CoA [mitochondria]. (No1), encoded by ECH1.
- 1.0175e-05 prot_P42126 [extracellular] + pmet_HMR_3272 [mitochondria] => (5Z)-dodecenoyl-CoA [mitochondria]. (No2), encoded by ECI1.
- 1.0175e-05 prot_O75521 [extracellular] + pmet_HMR_3272 [mitochondria] => (5Z)-dodecenoyl-CoA [mitochondria]. (No3), encoded by ECI2.
- 1.0175e-05 prot_P42126 [extracellular] + pmet_HMR_3272_REV [mitochondria] => (2E)-dodecenoyl-CoA [mitochondria]. (reversible) (No2), encoded by ECI1.
- 1.0175e-05 prot_O75521 [extracellular] + pmet_HMR_3272_REV [mitochondria] => (2E)-dodecenoyl-CoA [mitochondria]. (reversible) (No3), encoded by ECI2.
- 1.4468e-05 prot_P11310 [extracellular] + pmet_HMR_3258 [mitochondria] => FADH2 [mitochondria] + trans,cis-myristo-2,7-dienoyl-CoA [mitochondria]. (No2), encoded by ACADM.
- 2.8637e-08 prot_Q9H845 [extracellular] + pmet_HMR_3258 [mitochondria] => FADH2 [mitochondria] + trans,cis-myristo-2,7-dienoyl-CoA [mitochondria]. (No3), encoded by ACAD9.
- 1.4468e-05 prot_P11310 [extracellular] + pmet_HMR_3250 [mitochondria] => FADH2 [mitochondria] + trans,cis-hexadeca-2,9-dienoyl-CoA [mitochondria]. (No2), encoded by ACADM.
- 2.8637e-08 prot_Q9H845 [extracellular] + pmet_HMR_3250 [mitochondria] => FADH2 [mitochondria] + trans,cis-hexadeca-2,9-dienoyl-CoA [mitochondria]. (No3), encoded by ACAD9.
- 1.4468e-05 prot_P11310 [extracellular] + pmet_HMR_3244 [mitochondria] => FADH2 [mitochondria] + trans,cis-octadeca-2,11-dienoyl-CoA [mitochondria]. (No2), encoded by ACADM.
- 2.8637e-08 prot_Q9H845 [extracellular] + pmet_HMR_3244 [mitochondria] => FADH2 [mitochondria] + trans,cis-octadeca-2,11-dienoyl-CoA [mitochondria]. (No3), encoded by ACAD9.
- 1.4468e-05 prot_P11310 [extracellular] + pmet_HMR_3240 [mitochondria] => FADH2 [mitochondria] + trans,cis-2,13-eicosadienoyl-CoA [mitochondria]. (No2), encoded by ACADM.
- 2.8637e-08 prot_Q9H845 [extracellular] + pmet_HMR_3240 [mitochondria] => FADH2 [mitochondria] + trans,cis-2,13-eicosadienoyl-CoA [mitochondria]. (No3), encoded by ACAD9.

Genes: ACADVL, ACADM, ACAD9, HADHA, EHHADH, ECHS1, HSD17B10, HADH, HADHB, ACAA2, ECH1, ECI1, ECI2